# Nucleotide metabolism - Cotesia typhae
KEGG pathway ctyp01232
Organism: Cotesia typhae (Eukaryotes > Animals > Insects > Hymenoptera)
Projected from a reference pathway through KEGG orthologs, so not all of it need apply to this organism.
Only part of this genome's gene assignments is listed here.
Class: Pathway map

[Deoxyribonucleotide biosynthesis, ADP/GDP/CDP/UDP => dATP/dGTP/dCTP/dUTP (module M00053, complete in this genome)]
1. ADP => dADP. dADP + Thioredoxin disulfide + H2O <=> Thioredoxin + ADP (R02017, EC 1.17.4.1). Catalysed by ribonucleoside-diphosphate reductase subunit M1: 141528695, 141532459; ribonucleoside-diphosphate reductase subunit M2: Rnrs (141524349).
2. dADP <=> dATP. ATP + dADP <=> ADP + dATP (R01137, EC 2.7.4.6). Catalysed by nucleoside-diphosphate kinase: Awd (141528513), Nmdyn-d7 (141534695), 141537850.
3. New starting compound: GDP => dGDP. dGDP + Thioredoxin disulfide + H2O <=> GDP + Thioredoxin (R02019, EC 1.17.4.1). Catalysed by ribonucleoside-diphosphate reductase subunit M1: 141528695, 141532459; ribonucleoside-diphosphate reductase subunit M2: Rnrs.
4. dGDP <=> dGTP. ATP + dGDP <=> ADP + dGTP (R01857, EC 2.7.4.6). Catalysed by nucleoside-diphosphate kinase: Awd, Nmdyn-d7, 141537850.
5. New starting compound: CDP => dCDP. dCDP + Thioredoxin disulfide + H2O <=> Thioredoxin + CDP (R02024, EC 1.17.4.1). Catalysed by ribonucleoside-diphosphate reductase subunit M1: 141528695, 141532459; ribonucleoside-diphosphate reductase subunit M2: Rnrs.
6. dCDP <=> dCTP. ATP + dCDP <=> ADP + dCTP (R02326, EC 2.7.4.6). Catalysed by nucleoside-diphosphate kinase: Awd, Nmdyn-d7, 141537850.
7. New starting compound: UDP <=> dUDP. dUDP + Thioredoxin disulfide + H2O <=> Thioredoxin + UDP (R02018, EC 1.17.4.1). Catalysed by ribonucleoside-diphosphate reductase subunit M1: 141528695, 141532459; ribonucleoside-diphosphate reductase subunit M2: Rnrs.
8. dUDP <=> dUTP. ATP + dUDP <=> ADP + dUTP (R02331, EC 2.7.4.6). Catalysed by nucleoside-diphosphate kinase: Awd, Nmdyn-d7, 141537850.

[Adenine ribonucleotide degradation, AMP => Urate (module M00958, complete in this genome)]
1. AMP => IMP. AMP + H2O <=> IMP + Ammonia (R00181, EC 3.5.4.6). Catalysed by AMP deaminase: Ampdeam (141530661).
2. IMP => Inosine. IMP + H2O <=> Inosine + Orthophosphate (R01126, EC 3.1.3.5). Catalysed by 5'-nucleotidase: Nt5b (141524281); 5'-nucleotidase: 141525873, 141525886.
3. From the substrate of step 1: AMP => Adenosine. AMP + H2O <=> Adenosine + Orthophosphate (R00183, EC 3.1.3.5). Catalysed by 5'-nucleotidase: Nt5b; 5'-nucleotidase: 141525873, 141525886.
4. Adenosine => Inosine. Adenosine + H2O <=> Inosine + Ammonia (R01560, EC 3.5.4.4). Catalysed by adenosine deaminase CECR1: 141526938, 141532259, 141536018.
5. Inosine <=> Hypoxanthine. Inosine + Orthophosphate <=> Hypoxanthine + alpha-D-Ribose 1-phosphate (R01863, EC 2.4.2.1). Catalysed by purine-nucleoside phosphorylase: 141534691.
6. Hypoxanthine => Xanthine. Hypoxanthine + NAD+ + H2O <=> Xanthine + NADH + H+ (R01768, EC 1.17.1.4). Catalysed by xanthine dehydrogenase/oxidase: 141524711, Ry (141537872). Alternatively: Hypoxanthine + Oxygen + H2O <=> Xanthine + Hydrogen peroxide (R01769, EC 1.17.3.2). Catalysed by xanthine dehydrogenase/oxidase: 141524711, Ry.
7. Xanthine => Urate. Xanthine + NAD+ + H2O <=> Urate + NADH + H+ (R02103, EC 1.17.1.4). Catalysed by xanthine dehydrogenase/oxidase: 141524711, Ry. Alternatively: Xanthine + H2O + Oxygen <=> Urate + Hydrogen peroxide (R02107, EC 1.17.3.2). Catalysed by xanthine dehydrogenase/oxidase: 141524711, Ry.

[Guanine ribonucleotide biosynthesis, IMP => GDP,GTP (module M00050, complete in this genome)]
1. IMP => Xanthosine 5'-phosphate. IMP + NAD+ + H2O <=> Xanthosine 5'-phosphate + NADH + H+ (R01130, EC 1.1.1.205). Catalysed by IMP dehydrogenase: Ras (141535177).
2. Xanthosine 5'-phosphate => GMP. ATP + Xanthosine 5'-phosphate + Ammonia <=> AMP + Diphosphate + GMP (R01230, EC 6.3.5.2). Catalysed by GMP synthase (glutamine-hydrolysing): Bur (141530115). Alternatively: ATP + Xanthosine 5'-phosphate + L-Glutamine + H2O <=> AMP + Diphosphate + GMP + L-Glutamate (R01231, EC 6.3.5.2). Catalysed by GMP synthase (glutamine-hydrolysing): Bur.
3. GMP <=> GDP. ATP + GMP <=> ADP + GDP (R00332, EC 2.7.4.8). Catalysed by guanylate kinase: 141534491.
4. GDP <=> GTP. ATP + GDP <=> ADP + GTP (R00330, EC 2.7.4.6). Catalysed by nucleoside-diphosphate kinase: Awd, Nmdyn-d7, 141537850.

[Pyrimidine ribonucleotide biosynthesis, UMP => UDP/UTP,CDP/CTP (module M00052, complete in this genome)]
1. UMP <=> UDP. ATP + UMP <=> ADP + UDP (R00158, EC 2.7.4.14). Catalysed by UMP-CMP kinase: Dak1 (141533100).
2. UDP <=> UTP. ATP + UDP <=> ADP + UTP (R00156, EC 2.7.4.6). Catalysed by nucleoside-diphosphate kinase: Awd, Nmdyn-d7, 141537850.
3. UTP => CTP. ATP + UTP + Ammonia <=> ADP + Orthophosphate + CTP (R00571, EC 6.3.4.2). Catalysed by CTP synthase: Ctps (141537743). Alternatively: ATP + UTP + L-Glutamine + H2O <=> ADP + Orthophosphate + CTP + L-Glutamate (R00573, EC 6.3.4.2). Catalysed by CTP synthase: Ctps.
4. CTP <=> CDP. ATP + CDP <=> ADP + CTP (R00570, EC 2.7.4.6). Catalysed by nucleoside-diphosphate kinase: Awd, Nmdyn-d7, 141537850.

[Guanine ribonucleotide degradation, GMP => Urate (module M00959, complete in this genome)]
1. GMP => Guanosine. GMP + H2O <=> Guanosine + Orthophosphate (R01227, EC 3.1.3.5). Catalysed by 5'-nucleotidase: Nt5b; 5'-nucleotidase: 141525873, 141525886.
2. Guanosine <=> Guanine. Guanosine + Orthophosphate <=> Guanine + alpha-D-Ribose 1-phosphate (R02147, EC 2.4.2.1). Catalysed by purine-nucleoside phosphorylase: 141534691.
3. Guanine => Xanthine. Guanine + H2O <=> Xanthine + Ammonia (R01676, EC 3.5.4.3). Catalysed by guanine deaminase: Dhpd (141527530).
4. Xanthine => Urate. Reaction R02103 (141524711, Ry), as in step 7 of module M00958. Alternatively: Reaction R02107 (141524711, Ry), as in step 7 of module M00958.

[Pyrimidine deoxyribonucleotide biosynthesis, UDP => dTTP (module M00938, partly present)]
1. UDP <=> dUDP. Reaction R02018 (141528695, 141532459, Rnrs), as in step 7 of module M00053.
2. dUDP <=> dUTP. Reaction R02331 (Awd, Nmdyn-d7, 141537850), as in step 8 of module M00053.
3. dUTP => dUMP. Reaction R02100.
4. dUMP => dTMP. dUMP + 5,10-Methylenetetrahydrofolate <=> Dihydrofolate + dTMP (R02101, EC 2.1.1.45). Catalysed by thymidylate synthase: Ts (141537226).
5. dTMP => dTDP. ATP + dTMP <=> ADP + dTDP (R02094, EC 2.7.4.9). Catalysed by dTMP kinase: 141536664.
6. dTDP <=> dTTP. ATP + dTDP <=> ADP + dTTP (R02093, EC 2.7.4.6). Catalysed by nucleoside-diphosphate kinase: Awd, Nmdyn-d7, 141537850.

[Adenine ribonucleotide biosynthesis, IMP => ADP,ATP (module M00049, partly present)]
1. IMP => N6-(1,2-Dicarboxyethyl)-AMP. GTP + IMP + L-Aspartate <=> GDP + Orthophosphate + N6-(1,2-Dicarboxyethyl)-AMP (R01135, EC 6.3.4.4). Catalysed by adenylosuccinate synthase: Adss (141531406).
2. N6-(1,2-Dicarboxyethyl)-AMP => AMP. Reaction R01083.
3. AMP <=> ADP. ATP + AMP <=> 2 ADP (R00127, EC 2.7.4.3). Catalysed by adenylate kinase: Ak2 (141535348), Ak1 (141537774); adenylate kinase: Ak6 (141529998). Alternatively: Nucleoside triphosphate + AMP <=> NDP + ADP (R00333, EC 2.7.4.10). Catalysed by nucleoside-triphosphate--adenylate kinase: Ak3 (141536405).
4. ADP <=> ATP. ATP + NDP <=> ADP + Nucleoside triphosphate (R00331, EC 2.7.4.6). Catalysed by nucleoside-diphosphate kinase: Awd, Nmdyn-d7, 141537850.

[Further reactions]
* Adenine <=> AMP. AMP + Diphosphate <=> Adenine + 5-Phospho-alpha-D-ribose 1-diphosphate (R00190, EC 2.4.2.7). Catalysed by adenine phosphoribosyltransferase: Aprt (141526613).
* GDP => GMP. GDP + H2O <=> GMP + Orthophosphate (R00328, EC 3.6.1.6). Catalysed by ectonucleoside triphosphate diphosphohydrolase 5/6: 141535748; soluble calcium-activated nucleotidase 1: 141527514.
* GMP => IMP. IMP + Ammonia + NADP+ <=> GMP + NADPH + H+ (R01134, EC 1.7.1.7). Catalysed by GMP reductase: 141533546.
* dGMP => Deoxyguanosine. dGMP + H2O <=> Deoxyguanosine + Orthophosphate (R01968, EC 3.1.3.5, 3.1.3.89). Catalysed by 5'-nucleotidase: Nt5b; 5'-deoxynucleotidase: 141538108; 5'-nucleotidase: 141525873, 141525886.
* Deoxyguanosine <=> Guanine. Deoxyguanosine + Orthophosphate <=> Guanine + 2-Deoxy-D-ribose 1-phosphate (R01969, EC 2.4.2.1). Catalysed by purine-nucleoside phosphorylase: 141534691.
* dGMP <=> dGDP. ATP + dGMP <=> ADP + dGDP (R02090, EC 2.7.4.8). Catalysed by guanylate kinase: 141534491.
* UMP => Uridine. UMP + H2O <=> Uridine + Orthophosphate (R00963, EC 3.1.3.5). Catalysed by 5'-nucleotidase: Nt5b; 5'-nucleotidase: 141525873, 141525886.
* Uridine => UMP. ATP + Uridine <=> ADP + UMP (R00964, EC 2.7.1.48). Catalysed by uridine kinase: 141527400, Uck (141532379), 141536148.
* Uridine => UMP. GTP + Uridine <=> GDP + UMP (R00968, EC 2.7.1.48). Catalysed by uridine kinase: 141527400, Uck, 141536148.
* Uridine <=> Uracil. Uridine + Orthophosphate <=> Uracil + alpha-D-Ribose 1-phosphate (R01876, EC 2.4.2.3). Catalysed by uridine phosphorylase: 141525837.
* CMP => Cytidine. CMP + H2O <=> Cytidine + Orthophosphate (R00511, EC 3.1.3.5, 3.1.3.91). Catalysed by 5'-nucleotidase: Nt5b; 5'-nucleotidase: 141525873, 141525886; 7-methylguanosine nucleotidase: 141528226, Cn-iiib (141533315).
* Cytidine => CMP. ATP + Cytidine <=> ADP + CMP (R00513, EC 2.7.1.48). Catalysed by uridine kinase: 141527400, Uck, 141536148.
* CMP <=> CDP. ATP + CMP <=> ADP + CDP (R00512, EC 2.7.4.14). Catalysed by UMP-CMP kinase: Dak1.
* Cytidine => CMP. GTP + Cytidine <=> GDP + CMP (R00517, EC 2.7.1.48). Catalysed by uridine kinase: 141527400, Uck, 141536148.
* Cytidine => Uridine. Cytidine + H2O <=> Uridine + Ammonia (R01878, EC 3.5.4.5). Catalysed by cytidine deaminase: 141530206.
* dCMP => dUMP. dCMP + H2O <=> dUMP + Ammonia (R01663, EC 3.5.4.12). Catalysed by dCMP deaminase: 141524449.
* dUMP => dUDP. ATP + dUMP <=> ADP + dUDP (R02098, EC 2.7.4.9). Catalysed by dTMP kinase: 141536664.
* dUMP => Deoxyuridine. dUMP + H2O <=> Deoxyuridine + Orthophosphate (R02102, EC 3.1.3.5, 3.1.3.89). Catalysed by 5'-nucleotidase: Nt5b; 5'-deoxynucleotidase: 141538108; 5'-nucleotidase: 141525873, 141525886.
* dCMP => Deoxycytidine. dCMP + H2O <=> Deoxycytidine + Orthophosphate (R01664, EC 3.1.3.5, 3.1.3.89). Catalysed by 5'-nucleotidase: Nt5b; 5'-deoxynucleotidase: 141538108; 5'-nucleotidase: 141525873, 141525886.
* dCMP <=> dCDP. ATP + dCMP <=> ADP + dCDP (R01665, EC 2.7.4.14). Catalysed by UMP-CMP kinase: Dak1.
* Deoxycytidine => Deoxyuridine. Deoxycytidine + H2O <=> Deoxyuridine + Ammonia (R02485, EC 3.5.4.5). Catalysed by cytidine deaminase: 141530206.
* dTMP => Thymidine. dTMP + H2O <=> Thymidine + Orthophosphate (R01569, EC 3.1.3.5, 3.1.3.89). Catalysed by 5'-nucleotidase: Nt5b; 5'-deoxynucleotidase: 141538108; 5'-nucleotidase: 141525873, 141525886.
* Adenosine <=> AMP. ATP + Adenosine <=> ADP + AMP (R00185, EC 2.7.1.20). Catalysed by adenosine kinase: Adk2 (141526638), 141529910.
* Adenosine <=> Adenine. Adenosine + Orthophosphate <=> Adenine + alpha-D-Ribose 1-phosphate (R01561, EC 2.4.2.1). Catalysed by purine-nucleoside phosphorylase: 141534691.
* Xanthosine 5'-phosphate => Xanthosine. Xanthosine 5'-phosphate + H2O <=> Xanthosine + Orthophosphate (R02719, EC 3.1.3.5). Catalysed by 5'-nucleotidase: Nt5b; 5'-nucleotidase: 141525873, 141525886.
* Xanthosine <=> Xanthine. Xanthosine + Orthophosphate <=> Xanthine + alpha-D-Ribose 1-phosphate (R02297, EC 2.4.2.1). Catalysed by purine-nucleoside phosphorylase: 141534691.
* ATP => ADP. ATP + H2O <=> ADP + Orthophosphate (R00086, EC 3.6.1.15). Catalysed by nucleoside-triphosphatase: 141531215.
* XTP => Xanthosine 5'-phosphate. XTP + H2O <=> Xanthosine 5'-phosphate + Diphosphate (R02720, EC 3.6.1.66). Catalysed by XTP/dITP diphosphohydrolase: 141535628.
* dIDP <=> dITP. ATP + dIDP <=> ADP + dITP (R03530, EC 2.7.4.6). Catalysed by nucleoside-diphosphate kinase: Awd, Nmdyn-d7, 141537850.
* dITP => 2'-Deoxyinosine 5'-phosphate. dITP + H2O <=> 2'-Deoxyinosine 5'-phosphate + Diphosphate (R03531, EC 3.6.1.66). Catalysed by XTP/dITP diphosphohydrolase: 141535628.
* 2'-Deoxyinosine 5'-phosphate => Deoxyinosine. 2'-Deoxyinosine 5'-phosphate + H2O <=> Deoxyinosine + Orthophosphate (R12958, EC 3.1.3.5, 3.1.3.89). Catalysed by 5'-nucleotidase: Nt5b; 5'-deoxynucleotidase: 141538108; 5'-nucleotidase: 141525873, 141525886.
* Deoxyinosine <=> Hypoxanthine. Deoxyinosine + Orthophosphate <=> Hypoxanthine + 2-Deoxy-D-ribose 1-phosphate (R02748, EC 2.4.2.1). Catalysed by purine-nucleoside phosphorylase: 141534691.
* IDP <=> ITP. ATP + IDP <=> ADP + ITP (R00722, EC 2.7.4.6). Catalysed by nucleoside-diphosphate kinase: Awd, Nmdyn-d7, 141537850.
* IDP => IMP. IDP + H2O <=> IMP + Orthophosphate (R00961, EC 3.6.1.6). Catalysed by ectonucleoside triphosphate diphosphohydrolase 5/6: 141535748; soluble calcium-activated nucleotidase 1: 141527514.
* dAMP <=> dADP. ATP + dAMP <=> ADP + dADP (R01547, EC 2.7.4.3). Catalysed by adenylate kinase: Ak2, Ak1; adenylate kinase: Ak6.
* dAMP => Deoxyadenosine. dAMP + H2O <=> Deoxyadenosine + Orthophosphate (R02088, EC 3.1.3.5, 3.1.3.89). Catalysed by 5'-nucleotidase: Nt5b; 5'-deoxynucleotidase: 141538108; 5'-nucleotidase: 141525873, 141525886.
* Deoxyadenosine => Deoxyinosine. Deoxyadenosine + H2O <=> Deoxyinosine + Ammonia (R02556, EC 3.5.4.4). Catalysed by adenosine deaminase CECR1: 141526938, 141532259, 141536018.
* Deoxyadenosine <=> Adenine. Deoxyadenosine + Orthophosphate <=> Adenine + 2-Deoxy-D-ribose 1-phosphate (R02557, EC 2.4.2.1). Catalysed by purine-nucleoside phosphorylase: 141534691.

[Modules complete in this genome]
* Guanine ribonucleotide biosynthesis, IMP => GDP,GTP (M00050)
* Pyrimidine ribonucleotide biosynthesis, UMP => UDP/UTP,CDP/CTP (M00052)
* Deoxyribonucleotide biosynthesis, ADP/GDP/CDP/UDP => dATP/dGTP/dCTP/dUTP (M00053)
* Guanine ribonucleotide degradation, GMP => Urate (M00959)
* Adenine ribonucleotide degradation, AMP => Urate (M00958)
